ROS detoxification in Staphylococcus aureus subsp aureus CIG1500
Subsystem of AGORA2 Staphylococcus aureus subsp aureus CIG1500, a genome-scale metabolic model of Staphylococcus aureus subsp aureus CIG1500, version 2.01. It holds 3 reactions and 8 genes.

1. Superoxide Dismutase (SPODM), EC 1.15.1.1
   2 H+ + 2 superoxide -> Hydrogen peroxide + O2  (cytosol)
   Genes: (DH58_RS16420 or DH58_RS08260) or (DH58_RS16420 or DH58_RS08260)

2. hydrogen peroxide reductase (thioredoxin) (THIORDXi), EC 1.11.1.7
   Hydrogen peroxide + Reduced thioredoxin -> 2 H2O + Oxidized thioredoxin  (cytosol)
   Genes: DH58_RS13835 or DH58_RS03900 or DH58_RS13115 or DH58_RS06665 or DH58_RS11940

3. Hydrogen-Peroxide:Hydrogen-Peroxide Oxidoreductase Ec:1.11.1.6 (r0010)
   2 Hydrogen peroxide -> 2 H2O + O2  (cytosol)
   Genes: DH58_RS14960